AGORA2 Acinetobacter haemolyticus TG21157: Vitamin B2 metabolism
Organism: Acinetobacter haemolyticus TG21157
13 reactions and 19 genes.

1. 3,4-Dihydroxy-2-butanone-4-phosphate synthase, EC 4.1.99.12
   D-ribulose 5-phosphate(2-) => 3,4-dihydroxy-2-butanone 4-phosphate + Formate + H+  (cytosol)
   Genes: 1221299.3."2772_6.peg or 1221299.3.50_6".peg
   MetaNetX MNXR26412

2. riboflavin synthase, EC 2.5.1.9
   4-(1-D-Ribitylamino)-5-aminouracil + 3,4-dihydroxy-2-butanone 4-phosphate => 6,7-Dimethyl-8-(1-D-ribityl)lumazine + 2 H2O + phosphate  (cytosol)
   Genes: 1221299.3.51_8.peg
   MetaNetX MNXR82301

3. riboflavin synthase, EC 2.5.1.9
   2 6,7-Dimethyl-8-(1-D-ribityl)lumazine => 4-(1-D-Ribitylamino)-5-aminouracil + Riboflavin  (cytosol)
   Genes: 1221299.3.202_10.peg
   MetaNetX MNXR84099

4. Riboflavin Kinase, EC 2.7.1.26
   ATP + Riboflavin => ADP + FMN + H+  (cytosol)
   Genes: 1221299.3.1599_17_19.peg
   KEGG R00549; MetaNetX MNXR103429

5. FMN Adenylyltransferase, EC 2.7.7.2
   ATP + FMN + H+ => FAD + Diphosphate  (cytosol)
   Genes: 1221299.3.1599_17_19.peg
   Rhea 17240; KEGG R00161; MetaNetX MNXR95501

6. FMN reductase, EC 1.5.1.29
   FMN + H+ + NADH => Reduced FMN + NAD+  (cytosol)
   Genes: WP_008941592.1 or msuE or B795_RS0108640
   MetaNetX MNXR69003

7. diaminohydroxyphosphoribosylaminopryrimidine deaminase (25drapp), EC 3.5.4.26
   2,5-Diamino-6-(ribosylamino)-4-(3H)-pyrimidinone 5-phosphate + H2O + H+ => 5-Amino-6-(5-phosphoribosylamino)uracil + Ammonium  (cytosol)
   Genes: 1221299.3.206_2_5.peg

8. 5-amino-6-(5-phosphoribosylamino)uracil reductase, EC 1.1.1.193
   5-Amino-6-(5-phosphoribosylamino)uracil + H+ + NADPH => 5-Amino-6-(5-phosphoribitylamino)uracil + NADP+  (cytosol)
   Genes: 1221299.3.206_2_5.peg
   MetaNetX MNXR745

9. pyrimidine phosphatase, EC 3.1.3.-
   5-Amino-6-(5-phosphoribitylamino)uracil + H2O => 4-(1-D-Ribitylamino)-5-aminouracil + phosphate  (cytosol)
   Genes: WP_017396708.1
   MetaNetX MNXR4352

10. Ferroxidase, EC 1.16.3.1
   4 Fe2+ + 4 H+ + O2 => 4 Fe3+ + 2 H2O  (cytosol)
   Genes: B795_RS0109975
   MetaNetX MNXR2250

11. GTP cyclohydrolase II, EC 3.5.4.25
   GTP + 3 H2O => 2,5-Diamino-6-hydroxy-4-(5-phosphoribosylamino)-pyrimidine + Formate + 2 H+ + Diphosphate  (cytosol)
   Genes: 1221299.3."168.peg or 1221299.3.50_6".peg
   MetaNetX MNXR2835

12. diaminohydroxyphosphoribosylaminopyrimidine deaminase, EC 3.5.4.26
   2,5-Diamino-6-hydroxy-4-(5-phosphoribosylamino)-pyrimidine + H2O + H+ => 5-Amino-6-(5-phosphoribosylamino)uracil + Ammonium  (cytosol)
   Genes: (B795_RS0101080 and (B795_RS0101080 or WP_017396565.1)) or (B795_RS0103605 or WP_005091959.1)
   MetaNetX MNXR82287

13. GTP diphosphokinase, EC 2.7.6.5
   ATP + GTP => AMP + Guanosine 3-diphosphate 5-triphosphate + H+  (cytosol)
   Genes: B795_RS0106890 or B795_RS0104440 or DS737_RS13115
   MetaNetX MNXR69192